One subsystem of ecoli_k12-draft (kshitijtandon/fisabio-gapseq-workshop), a genome-scale metabolic model of an organism or community that the file does not name: 3 reactions and 1 gene.

- 8 H+ + 6 Cytochrome c2+ + Nitrite -> 2 H2O + 6 Cytochrome c3+ + NH3 in the cytosol. ammonia:ferricytochrome-c oxidoreductase (EC 1.7.2.2), encoded by NP_418494.1.
- 2 H+ [cytosol] + Nitrite [cytosol] + 3 methymenaquinol 7 [extracellular space] -> 2 H2O [cytosol] + NH3 [cytosol] + 3 methylmenaquinone 7 [extracellular space]. Nitrite Reductase (EC 1.7.2.2), encoded by NP_418494.1.
- 2 H+ [cytosol] + Nitrite [cytosol] + 3 mql7 [extracellular space] -> 2 H2O [cytosol] + NH3 [cytosol] + 3 Menaquinone 7 [extracellular space]. Nitrite Reductase (EC 1.7.2.2), encoded by NP_418494.1.

Subsystem: formate to nitrite electron transfer